AGORA2 Escherichia coli KTE69: Reactions with no subsystem
Organism: Escherichia coli KTE69
41 reactions and 20 genes.

- ADP [cytosol] + 4 H+ [periplasm] + phosphate [cytosol] → ATP [cytosol] + H2O [cytosol] + 3 H+ [cytosol]. ATP synthase (four protons for one ATP), periplasmatic, no gene assigned.
- 2 H+ [cytosol] + 0.5 O2 [cytosol] + Ubiquinol-8 [cytosol] → H2O [cytosol] + 2 H+ [periplasm] + Ubiquinone-8 [cytosol]. cytochrome oxidase bd (ubiquinol-8: 2 protons), periplasmatic, no gene assigned.
- Formate [cytosol] + 3 H+ [cytosol] + Ubiquinone-8 [cytosol] → CO2 [cytosol] + 2 H+ [periplasm] + Ubiquinol-8 [cytosol]. formate dehydrogenase (quinone-8: 2 protons), periplasmatic, no gene assigned.
- Reduced FMN + Isethionic acid + O2 → FMN + glycolaldehyde + H2O + H+ + Sulfite in the cytosol. FMNH2-dependent monooxygenase (EC 1.14.14.5), encoded by A1UA_RS12165 or WP_000055979.1. MetaNetX MNXR82815.
- Reduced FMN + methanesulfonate + O2 → formaldehyde + FMN + H2O + H+ + Sulfite in the cytosol. FMNH2-dependent monooxygenase (methanesulfonate) (EC 1.14.14.34, 1.14.14.5, 1.14.14.), encoded by WP_000055979.1 or A1UA_RS12165. MetaNetX MNXR82816.
- ethanesulfonate + Reduced FMN + O2 → Acetaldehyde + FMN + H2O + H+ + Sulfite in the cytosol. FMNH2-dependent monooxygenase (ethanesulfonate), encoded by WP_000055979.1 or A1UA_RS12165. MetaNetX MNXR82817.
- butanesulfonate + Reduced FMN + O2 → Butanal + FMN + H2O + H+ + Sulfite in the cytosol. FMNH2-dependent monooxygenase (butanesulfonate) (EC 1.14.14.5), encoded by WP_000055979.1 or A1UA_RS12165. MetaNetX MNXR82818.
- Reduced FMN + hexanesulfonate + O2 → FMN + H2O + H+ + hexanal + Sulfite in the cytosol. FMN-dependent monooxygenase (hexanesulfonate), encoded by WP_000055979.1 or A1UA_RS12165. MetaNetX MNXR94327.
- Reduced FMN + O2 + sulfoacetate → FMN + glyoxylate + H2O + H+ + Sulfite in the cytosol. FMNH2-dependent monooxygenase (sulfoacetate), encoded by A1UA_RS12165 or WP_000055979.1. MetaNetX MNXR82820.
- 2 Fe2+ + H+ + NAD+ ⇌ 2 Fe3+ + NADH in the cytosol. Fe2 NAD oxidoreductase, encoded by A1UA_RS18940. MetaNetX MNXR7459.
- 0.0030965 10-Formyltetrahydrofolate + 0.0030965 2-Demethylmenaquinone 8 + 0.0030965 5-Methyltetrahydrofolate + 0.0030965 acyl carrier protein + 0.025011 Peptidoglycan polymer (n subunits) + 0.0030965 Adenosylcobalamin + 0.42793 L-alanine + 0.0030965 S-Adenosyl-L-methionine + 0.2467 L-arginine + 0.20083 L-asparagine + 0.20083 L-aspartate + 40.1102 ATP + 0.0030965 calcium(2+) + 0.0030965 Chloride + 0.010648 cardiolipin (tetraoctadecanoyl, n-C18:0) + 0.010648 cardiolipin (14-methyl-hexadecanoyl, anteiso-C17) + 0.010648 cardiolipin (15-methyl-hexadecanoyl, iso-C17) + 0.0030965 CoA + 0.0030965 Co2+ + 0.025011 core oligosaccharide lipid A + 0.084104 CTP + 0.0030965 Cu2+ + 0.076147 L-cysteine + 0.01554 dATP + 0.016501 dCTP + 0.016501 dGTP + DNA replication + 0.02504 dTDP-L-rhamnose + 0.01554 dTTP + 0.0030965 FAD + 0.0030965 Fe2+ + 0.0030965 Fe3+ + 0.21909 L-glutamine + 0.21909 L-glutamate + 0.50987 Glycine + 0.0030965 Reduced glutathione + 0.13541 GTP + 35.5403 H2O + 0.079264 L-histidine + 0.2418 L-isoleucine + 0.0030965 potassium + 0.02504 KDO(2)-lipid IV(A) with laurate + 0.37539 L-leucine + 0.28544 L-lysine + 0.1278 L-methionine + 0.0030965 magnesium + 0.0030965 Mn2+ + 0.0030965 Menaquinone 8 + 0.0030965 NAD+ + 0.0030965 NADP+ + 0.010648 phosphatidylethanolamine (dioctadecanoyl, n-C18:0) + 0.010648 Phosphatidylethanolamine (14-methyl-hexadecanoyl, anteiso-C17) + 0.010648 Phosphatidylethanolamine (15-methyl-hexadecanoyl, iso-C17) + 0.010648 Phosphatidylglycerol (dioctadecanoyl, n-C18:0) + 0.010648 Phosphatidylglycerol (14-methyl-hexadecanoyl, anteiso-C17) + 0.010648 Phosphatidylglycerol (15-methyl-hexadecanoyl, iso-C17) + 0.15452 L-phenylalanine + 0.0030965 Protoheme + 0.18435 L-proline + Protein biosynthesis + 0.0030965 Putrescine + 0.0030965 Pyridoxal 5-phosphate + 0.0030965 Ubiquinone-8 + 0.0030965 Riboflavin + RNA transcription + 0.17946 L-serine + 0.0030965 Siroheme + 0.0030965 sulfate + 0.0030965 Spermidine + 0.0030965 5,6,7,8-Tetrahydrofolate + 0.0030965 Thiamine diphosphate + 0.21107 L-threonine + 0.047202 L-tryptophan + 0.12068 L-tyrosine + 0.025011 Undecaprenyl diphosphate + 0.090832 UTP + 0.35223 L-valine + 0.0030965 Zinc → 0.025011 Peptidoglycan polymer (n-1 subunits) + 40 ADP + 0.0030965 apoprotein + Produced biomass + 0.0030965 Cobinamide + 0.0030965 5,6-Dimethylbenzimidazole + 40 H+ + 39.9969 phosphate + 0.4846 Diphosphate in the cytosol. bio1, no gene assigned.
- H+ + NADH + Riboflavin → NAD+ + Reduced riboflavin in the cytosol. flavin reductase (NAD) (EC 1.5.1.36, 1.5.1.41), encoded by A1UA_RS20765. MetaNetX MNXR82867.
- Reduced ferredoxin + NADP+ → Oxidized ferredoxin + H+ + NADPH in the cytosol. frdo (EC 1.18.1.2), encoded by WP_000796327.1 or WP_001571535.1 or A1UA_RS02450.
- Reduced ferredoxin → Oxidized ferredoxin + Hydrogen in the cytosol. hydrogen:ferredoxin oxidoreductase (EC 1.12.7.2), no gene assigned.
- Hydrogen [cytosol] + 2 H+ [cytosol] + Ubiquinone-8 [cytosol] → 2 H+ [periplasm] + Ubiquinol-8 [cytosol]. hydrogenase (ubiquinone-8: 2 protons), periplasmatic, no gene assigned.
- Hydrogen [cytosol] + 2 H+ [cytosol] + Menaquinone 8 [cytosol] → 2 H+ [periplasm] + Menaquinol 8 [cytosol]. Hydrogenase (menaquinone8: 2 protons), periplasmatic, no gene assigned.
- 4 H+ [cytosol] + Menaquinol 8 [cytosol] + 0.5 O2 [cytosol] → H2O [cytosol] + 4 H+ [periplasm] + Menaquinone 8 [cytosol]. Cytochrome oxidase, proton pump (Menaquinol), periplasmatic, no gene assigned.
- H+ + Menaquinone 8 + NADH → Menaquinol 8 + NAD+ in the cytosol. NADH dehydrogenase (menaquinone-8 & 0 protons) (EC 1.6.5.3), encoded by WP_000211045.1 or A1UA_RS12940. MetaNetX MNXR83428.
- 2 H+ [cytosol] + Menaquinol 8 [cytosol] + 0.5 O2 [cytosol] → H2O [cytosol] + 2 H+ [periplasm] + Menaquinone 8 [cytosol]. cytochrome oxidase bd (menaquinol-8: 2 protons), periplasmatic, no gene assigned.
- Dimethyl sulfoxide + Menaquinol 8 → Dimethyl sulfide + H2O + Menaquinone 8 in the cytosol. Dimethyl sulfoxide reductase (Menaquinol 8) (EC 1.8.5.3), encoded by A1UA_RS11930 and A1UA_RS11940 and A1UA_RS11935. MetaNetX MNXR26703.
- Dimethyl sulfoxide [periplasm] + Menaquinol 8 [cytosol] → Dimethyl sulfide [periplasm] + H2O [periplasm] + Menaquinone 8 [cytosol]. Dimethyl sulfoxide reductase (Menaquinol), periplasmatic, no gene assigned.
- 2 H+ [periplasm] + 3 Menaquinol 8 [cytosol] + Nitrite [periplasm] → 2 H2O [periplasm] + 3 Menaquinone 8 [cytosol] + Ammonium [periplasm]. Ammonia-forming cytochrome c nitrite reductase, periplasmic (Menaquinol), periplasmatic, no gene assigned.
- 2 H+ [cytosol] + Menaquinol 8 [cytosol] + Nitrate [cytosol] → H2O [cytosol] + 2 H+ [periplasm] + Menaquinone 8 [cytosol] + Nitrite [cytosol]. Nitrate reductase (Menaquinol-8), periplasmatic, no gene assigned.
- 5 H+ + 3 NADH + Nitrite → 2 H2O + 3 NAD+ + Ammonium in the cytosol. nitrite Reductase (NADH) (EC 1.7.1.15), encoded by 1182676.3.4131_50.peg or 1182676.3.4132_51.peg. MetaNetX MNXR83471.
- 5 H+ + 3 NADPH + Nitrite → 2 H2O + 3 NADP+ + Ammonium in the cytosol. Nitrite reductase (NADP) (EC 1.7.1.4), encoded by 1182676.3.4131_50.peg or 1182676.3.4132_51.peg. MetaNetX MNXR83472.
- 6 Ferricytochrome c + 2 H2O + Ammonium ⇌ 6 Ferrocytochrome C + 8 H+ + Nitrite in the cytosol. Cytochrome c nitrite reductase (EC 1.7.2.2), encoded by A1UA_RS01650. MetaNetX MNXR93873.
- Menaquinol 8 [cytosol] + Nitrate [periplasm] → H2O [periplasm] + Menaquinone 8 [cytosol] + Nitrite [periplasm]. Respiratory nitrate reductase, periplasmic (Menaquinol), periplasmatic, no gene assigned.
- 2 H+ [periplasm] + Nitrite [periplasm] + 3 Ubiquinol-8 [cytosol] → 2 H2O [periplasm] + Ammonium [periplasm] + 3 Ubiquinone-8 [cytosol]. Ammonia-forming cytochrome c nitrite reductase, periplasmic (Ubiquinol), periplasmatic, no gene assigned.
- H+ + Menaquinol 8 + Trimethylamine N-oxide → H2O + Menaquinone 8 + trimethylamine in the cytosol. Trimethylamine N-oxide reductase (menaquinol 8) (EC 1.6.6.9), encoded by A1UA_RS11930 and A1UA_RS11940 and A1UA_RS11935. MetaNetX MNXR26708.
- H+ [periplasm] + Menaquinol 8 [cytosol] + Trimethylamine N-oxide [periplasm] → H2O [periplasm] + Menaquinone 8 [cytosol] + trimethylamine [periplasm]. Trimethylamine N-oxide reductase menaquinol 8 (extracellular) irreversible, periplasmatic, no gene assigned.
- 2-Demethylmenaquinol 8 [cytosol] + H+ [periplasm] + Trimethylamine N-oxide [periplasm] ⇌ 2-Demethylmenaquinone 8 [cytosol] + H2O [periplasm] + trimethylamine [periplasm]. Trimethylamine N-oxide reductase demethylmenaquinol 8 (extracellular), periplasmatic, no gene assigned.
- 2-Demethylmenaquinone 8 + Hydrogen → 2-Demethylmenaquinol 8 in the cytosol. Hydrogenase (Demethylmenaquinone-8: 2 protons) (EC 1.12.99.6), encoded by (A1UA_RS12355 or A1UA_RS07275) and (A1UA_RS07260 or A1UA_RS12350). MetaNetX MNXR69268.
- 2-Demethylmenaquinol 8 + Dimethyl sulfoxide → 2-Demethylmenaquinone 8 + Dimethyl sulfide + H2O in the cytosol. Dimethyl sulfoxide reductase (Demethylmenaquinol 8) (EC 1.8.5.3), encoded by A1UA_RS11935 and A1UA_RS11940 and A1UA_RS11930. MetaNetX MNXR26772.
- 2-Demethylmenaquinone 8 + H+ + NADH → 2-Demethylmenaquinol 8 + NAD+ in the cytosol. NADH dehydrogenase (demethylmenaquinone-8 & 0 protons) (EC 1.6.5.3), encoded by A1UA_RS12940 or WP_000211045.1. MetaNetX MNXR26765.
- 2-Demethylmenaquinol 8 [cytosol] + Dimethyl sulfoxide [periplasm] → 2-Demethylmenaquinone 8 [cytosol] + Dimethyl sulfide [periplasm] + H2O [periplasm]. Dimethyl sulfoxide reductase (2-demethylmenaquinone), periplasmatic, no gene assigned.
- 2-Demethylmenaquinol 8 + H+ + Trimethylamine N-oxide → 2-Demethylmenaquinone 8 + H2O + trimethylamine in the cytosol. Trimethylamine N-oxide reductase (demethylmenaquinol 8) (EC 1.6.6.9), encoded by A1UA_RS11930 and A1UA_RS11940 and A1UA_RS11935. MetaNetX MNXR26771.
- H+ + NADH + Ubiquinone-8 → NAD+ + Ubiquinol-8 in the cytosol. NADH dehydrogenase (ubiquinone-8 ) (EC 1.6.5.3), encoded by WP_000211045.1 or A1UA_RS12940. MetaNetX MNXR83430.
- 4.5 H+ [cytosol] + NADH [cytosol] + Ubiquinone-8 [cytosol] → 3.5 H+ [periplasm] + NAD+ [cytosol] + Ubiquinol-8 [cytosol]. NADH dehydrogenase (ubiquinone-8 & 3.5 protons), periplasmatic, no gene assigned.
- 2 H+ [cytosol] + Nitrate [cytosol] + Ubiquinol-8 [cytosol] → H2O [cytosol] + 2 H+ [periplasm] + Nitrite [cytosol] + Ubiquinone-8 [cytosol]. Nitrate reductase (Ubiquinol-8), periplasmatic, no gene assigned.
- Nitrate [periplasm] + Ubiquinol-8 [cytosol] → H2O [periplasm] + Nitrite [periplasm] + Ubiquinone-8 [cytosol]. Respiratory nitrate reductase, periplasmic (Ubiquinol), periplasmatic, no gene assigned.
- Glycerol 3-phosphate + Chinone ⇌ Dihydroxyacetone phosphate + Hydroquinone in the cytosol. sn-glycerol 3-phosphate:quinone oxidoreductase, encoded by WP_000448169.1.